Glycerophospholipid metabolism in an organism or community that the file does not name
Subsystem of FNED7-bin-5 (celawson87/reverseEcology), a genome-scale metabolic model of an organism or community that the file does not name. It holds 4 reactions and 3 genes.
The model file names no subsystems; reactions are grouped by the subsystem or pathway that their identifiers have in BiGG, VMH, KEGG or MetaCyc, so a group may be only a fragment of its pathway.

1. ethanolamine ammonia lyase acetaldehyde forming (rxn00539_c), EC 4.3.1.7
   Aminoethanol => NH3 + Acetaldehyde  (cytosol)
   Genes: FNED7-bin-5_CDS_1234

2. sn-Glycerol-3-phosphate:NADP+ 2-oxidoreductase (rxn00612_c), EC 1.1.1.94
   NADP + Glycerol-3-phosphate <=> NADPH + H+ + Glycerone-phosphate  (cytosol)
   Genes: FNED7-bin-5_CDS_1603 or FNED7-bin-5_CDS_1603

3. sn-Glycerol-3-phosphate:NAD+ 2-oxidoreductase (rxn00611_c), EC 1.1.1.8, 1.1.1.94
   NAD + Glycerol-3-phosphate <=> NADH + H+ + Glycerone-phosphate  (cytosol)
   Genes: FNED7-bin-5_CDS_1603 or FNED7-bin-5_CDS_1603

4. sn-Glycerol-3-phosphate:(acceptor) 2-oxidoreductase (rxn00616_c), EC 1.1.5.3, 1.1.99.5
   FAD + H+ + Glycerol-3-phosphate <=> Glycerone-phosphate + FADH2  (cytosol)
   Genes: FNED7-bin-5_CDS_2326

Genes: FNED7-bin-5_CDS_1234, FNED7-bin-5_CDS_1603, FNED7-bin-5_CDS_2326